One subsystem of Generated by homology with MetaCyc database (JunGeng/Microbiota-D3), a genome-scale metabolic model of Eubacterium ventriosum ATCC 27560: 7 reactions and 7 genes.

1. 4-hydroxy-tetrahydrodipicolinate synthase, EC 4.3.3.7
   L-aspartate 4-semialdehyde + pyruvate => (2S,4S)-4-hydroxy-2,3,4,5-tetrahydrodipicolinate + H+ + H2O  (system)
   Genes: dapA
   Evidence: PMID 20503968
   KEGG R10147, R02292

2. 4-hydroxy-tetrahydrodipicolinate reductase, EC 1.17.1.8
   (2S,4S)-4-hydroxy-2,3,4,5-tetrahydrodipicolinate + NADH-P-OR-NOP + H+ => (S)-2,3,4,5-tetrahydrodipicolinate + NAD(P)+ + H2O  (system)
   Genes: dapB
   Evidence: PMID 4378965
   Rhea 35333; KEGG R04199, R04198

3. L,L-diaminopimelate aminotransferase, EC 2.6.1.83
   2-oxoglutarate + L,L-diaminopimelate <=> (S)-2,3,4,5-tetrahydrodipicolinate + L-glutamate + H+ + H2O  (system)
   Genes: NQ558_RS00535
   Rhea 23991; KEGG R07613

4. diaminopimelate epimerase, EC 5.1.1.7
   L,L-diaminopimelate <=> meso-diaminopimelate  (system)
   Genes: dapF
   Rhea 15396; KEGG R02735

5. diaminopimelate decarboxylase, EC 4.1.1.20
   meso-diaminopimelate + H+ => CO2 + L-lysine  (system)
   Genes: NQ558_RS09540
   Rhea 15102; KEGG R00451

6. aspartate kinase;aspartokinase, EC 2.7.2.4
   ATP + L-aspartate => ADP + L-aspartyl-4-phosphate  (system)
   Genes: NQ558_RS12525
   Rhea 23779; KEGG R00480

7. aspartate semialdehyde dehydrogenase;aspartate-beta-semialdehyde dehydrogenase;aspartate-semialdehyde dehydrogenase, EC 1.2.1.11
   L-aspartate 4-semialdehyde + NADP+ + phosphate <=> L-aspartyl-4-phosphate + NADPH + H+  (system)
   Genes: WP_040446053.1
   Rhea 24287; KEGG R02291

Subsystem: L-lysine biosynthesis VI